Pathway: Degradation of aromatic compounds - Blautia massiliensis
KEGG pathway bmas01220
Organism: Blautia massiliensis (Prokaryotes > Bacteria > Clostridia > Blautia)
Genes are placed on KEGG's reference pathway by orthology. The organism may not use every step.
Class: Pathway map

[Reactions]
- Acetaldehyde => Acetyl-CoA. Acetaldehyde + CoA + NAD+ <=> Acetyl-CoA + NADH + H+ (R00228, EC 1.2.1.10). Catalysed by acetaldehyde dehydrogenase / alcohol dehydrogenase: adhE (LK422_15060).
- 2-Carboxy-2,5-dihydro-5-oxofuran-2-acetate => 2-Oxo-2,3-dihydrofuran-5-acetate. 2-Carboxy-2,5-dihydro-5-oxofuran-2-acetate <=> 2-Oxo-2,3-dihydrofuran-5-acetate + CO2 (R03470, EC 4.1.1.44). Catalysed by 4-carboxymuconolactone decarboxylase: LK422_16460.
- Phenol => 4-Hydroxybenzoate. 4-Hydroxybenzoate <=> Phenol + CO2 (R01238, EC 4.1.1.61). Catalysed by flavin prenyltransferase: LK422_11065.
- 6-Hydroxyhexanoic acid => Adipate semialdehyde. 6-Hydroxyhexanoic acid + NADP+ <=> Adipate semialdehyde + NADPH + H+ (R05231, EC 1.1.1.2). Catalysed by alcohol dehydrogenase (NADP+): LK422_03675.
- 1-Hydroxymethylnaphthalene => 1-Naphthaldehyde. 1-Hydroxymethylnaphthalene + NAD+ <=> 1-Naphthaldehyde + NADH + H+ (R06917, EC 1.1.1.1). Catalysed by acetaldehyde dehydrogenase / alcohol dehydrogenase: adhE.
- (2-Naphthyl)methanol => 2-Naphthaldehyde. (2-Naphthyl)methanol + NAD+ <=> 2-Naphthaldehyde + NADH + H+ (R06927, EC 1.1.1.1). Catalysed by acetaldehyde dehydrogenase / alcohol dehydrogenase: adhE.
